Porphyrin and chlorophyll metabolism in Pseudomonas aeruginosa PAO1
Subsystem of pair5_40-250GAP (csiro/PLUM), a genome-scale metabolic model of Pseudomonas aeruginosa PAO1. It holds 5 reactions and 5 genes.
The model file names no subsystems; reactions are grouped by the subsystem or pathway that their identifiers have in BiGG, VMH, KEGG or MetaCyc, so a group may be only a fragment of its pathway.

1. precorrin-3B C17-methyltransferase, EC 2.1.1.131
   S-Adenosyl-L-methionine + Precorrin 3B → S-Adenosyl-L-homocysteine + 3 H+ + Precorrin 4  (cytosol)
   Genes: cobJ [PA2903]

2. precorrin-4 C11-methyltransferase, EC 2.1.1.133
   S-Adenosyl-L-methionine + Precorrin 4 → S-Adenosyl-L-homocysteine + H+ + Precorrin 5  (cytosol)
   Genes: cobM [PA2948]

3. precorrin-2 C20-methyltransferase, EC 2.1.1.130
   S-Adenosyl-L-methionine + dihydrosirohydrochlorin → S-Adenosyl-L-homocysteine + H+ + Precorrin 3 A  (cytosol)
   Genes: cobI [PA2904]

4. precorrin-6A reductase, EC 1.3.1.54
   H+ + NADPH + Precorrin 6A → NADP+ + Precorrin 6B  (cytosol)
   Genes: PA2909

5. precorrin-6Y C5,15-methyltransferase (decarboxylating), EC 2.1.1.132
   2 S-Adenosyl-L-methionine + Precorrin 6B → 2 S-Adenosyl-L-homocysteine + CO2 + 2 H+ + Precorrin 8  (cytosol)
   Genes: cobL [PA2907]

Genes: cobM, cobJ, cobI, PA2909, cobL